Reactions with no subsystem in an organism or community that the file does not name (part 206 of 226)
Subsystem of Universal-model-MNXref-all (YunliEricHsieh/IMIC), a genome-scale metabolic model of an organism or community that the file does not name. It holds 64337 reactions.

57728. MNXR190167_c
   diphosphate + 5-amino-1-(5-phospho-beta-D-ribosyl)imidazole-4-carboxamide <-> 5-phospho-alpha-D-ribose 1-diphosphate + 5-amino-4-imidazolecarboxyamide  (cytosol)

57729. MNXR190472_c
   5-phospho-alpha-D-ribose 1-diphosphate + 5-fluorouracil <-> diphosphate + 5-fluorouridine 5'-phosphate  (cytosol)

57730. MNXR163522_c
   3 H(+) + ATP + 5-fluorouridine 5'-phosphate <-> ADP + 5-Fluorouridine diphosphate  (cytosol)

57731. MNXR163525_c
   H(+) + ATP + 5-Fluorouridine diphosphate <-> ADP + 5-Fluorouridine triphosphate  (cytosol)

57732. MNXR190712_c
   5-phospho-alpha-D-ribose 1-diphosphate <-> 5-phosphoarabinose pyrophosphate  (cytosol)

57733. MNXR190740_c
   5-phospho-alpha-D-ribose 1-diphosphate + 4-aminobenzoate <-> diphosphate + 4-(B-D-ribofuranosyl)aminobenzene 5'-phosphate + CO2  (cytosol)

57734. MNXR190816_c
   2 H(+) + CMP + H2O <-> alpha-D-ribose 5-phosphate + cytosine  (cytosol)

57735. MNXR170994_c
   2-deoxy-D-ribose 5-phosphate + a pyrimidine nucleobase <-> a pyrimidine 2'-deoxyribonucleoside 5'-phosphate + H2O  (cytosol)

57736. MNXR190628_c
   5-amino-1-(5-phospho-beta-D-ribosyl)imidazole-4-carboxamide + ATP + formate <-> 5-formamido-1-(5-phospho-D-ribosyl)imidazole-4-carboxamide + ADP + phosphate  (cytosol)

57737. MNXR191737_c
   dichlorocarbene + 2 H2O <-> 3 H(+) + formate + 2 chloride  (cytosol)

57738. MNXR97179_c
   nicotinate beta-D-ribonucleotide + 5,6-dimethylbenzimidazole + NH4(+) + 3 O2 + H2O <-> 5 H(+) + riboflavin + 3 formate + phosphate  (cytosol)

57739. MNXR192610_c
   H(+) + FMN + ADP <-> riboflavin + ATP  (cytosol)

57740. MNXR192636_c
   FMN + H2O <-> 3 H(+) + riboflavin + phosphate  (cytosol)

57741. MNXR192637_c
   FMN + H2O <-> riboflavin + phosphate  (cytosol)

57742. MNXR192672_c
   5-hydroxybenzimidazole + Unknown riboflavin degradation product <-> riboflavin  (cytosol)

57743. MNXR192673_c
   5-hydroxybenzimidazole + Unknown riboflavin degradation product <-> riboflavin  (cytosol)

57744. MNXR194933_c
   CTP + riboflavin <-> FMN + chlordiazepoxide  (cytosol)

57745. MNXR192638_c
   H(+) + FMN + ATP <-> diphosphate + FAD  (cytosol)

57746. MNXR192648_c
   2 H(+) + FMN + AMP <-> FAD + H2O  (cytosol)

57747. MNXR97515_c
   5,6-dimethylbenzimidazole <-> riboflavin  (cytosol)

57748. MNXR97516_c
   H(+) + formate + Didemethylcitalopram <-> Demethylcitalopram + O2  (cytosol)

57749. MNXR99473_c
   H(+) + formate + CoA <-> formyl-CoA + H2O  (cytosol)

57750. MNXR99618_c
   diphosphate + AMP + formyl-CoA <-> ATP + formate + CoA  (cytosol)

57751. MNXR99594_c
   H2 + CO2 <-> H(+) + formate  (cytosol)

57752. MNXR99615_c
   formamide + H2O <-> formate + NH4(+)  (cytosol)

57753. MNXR96884_c
   3 H(+) + carbamoyl phosphate + 2 ADP + phosphate <-> CO2 + 2 ATP + NH4(+) + H2O  (cytosol)

57754. MNXR96943_c
   pyruvate + NH4(+) + S-sulfanyl-L-cysteine <-> L-cystine + H2O  (cytosol)

57755. MNXR97076_c
   H(+) + 2'-deoxyadenosine + H2O <-> NH4(+) + 2'-deoxyinosine  (cytosol)

57756. MNXR97134_c
   D-alanine + O2 + H2O <-> pyruvate + NH4(+) + H2O2  (cytosol)

57757. MNXR97145_c
   H(+) + phosphoenolpyruvate + dADP <-> pyruvate + dATP  (cytosol)

57758. MNXR97364_c
   pyruvate + dihydroxyacetone phosphate <-> dihydroxyacetone + phosphoenolpyruvate  (cytosol)

57759. MNXR95764_c
   dihydroxyacetone + phosphate <-> dihydroxyacetone phosphate + H2O  (cytosol)

57760. MNXR184471_c
   sedoheptulose 1-phosphate <-> 2 H(+) + D-erythrose + dihydroxyacetone phosphate  (cytosol)

57761. MNXR170001_c
   D-erythrulose <-> D-erythrose  (cytosol)

57762. MNXR194601_c
   D-erythrose 4-phosphate + H2O <-> D-erythrose + phosphate  (cytosol)

57763. MNXR191073_c
   beta-D-fructose 1-phosphate <-> D-glyceraldehyde + dihydroxyacetone phosphate  (cytosol)

57764. MNXR99463_c
   D-Tagatose 1-phosphate <-> 2 H(+) + D-glyceraldehyde + dihydroxyacetone phosphate  (cytosol)

57765. MNXR193200_c
   L-arabinuronate + dihydroxyacetone phosphate <-> L-glycero-L-galacto-octuluronate-1-phosphate  (cytosol)

57766. MNXR193201_c
   H(+) + ADP + L-glycero-L-galacto-octuluronate-1-phosphate <-> ATP + L-glycero-L-galacto-octuluronate  (cytosol)

57767. MNXR193204_c
   alpha-L-glycero-L-galacto-octulonopyranose <-> L-glycero-L-galacto-octuluronate  (cytosol)

57768. MNXR195127_c
   sedoheptulose 1-phosphate <-> 2 H(+) + L-erythrose + dihydroxyacetone phosphate  (cytosol)

57769. MNXR97361_c
   H(+) + ADP + dihydroxyacetone phosphate <-> ATP + dihydroxyacetone  (cytosol)

57770. MNXR99876_c
   H(+) + NADH + dihydroxyacetone phosphate <-> sn-glycerol 3-phosphate + NAD(+)  (cytosol)

57771. MNXR99854_c
   1-dodecanoyl-sn-glycerol 3-phosphate + sulfaniumyl group <-> sn-glycerol 3-phosphate + Dodecanoyl-[acyl-carrier protein]  (cytosol)

57772. MNXR99866_c
   1-octadec-9-enoyl-sn-glycerol 3-phosphate + sulfaniumyl group <-> Cis-octadec-9-enoyl-[acyl-carrier protein] (n-C18 1) + sn-glycerol 3-phosphate  (cytosol)

57773. MNXR99867_c
   Linoleoyl-ACP (n-C18 2ACP) + sn-glycerol 3-phosphate <-> 1-octadec-9-12-dienoyl-sn-glycerol 3-phosphate + sulfaniumyl group  (cytosol)

57774. MNXR99417_c
   CO2 + Cis-tetradec-7-enoyl-[acyl-carrier protein] (n-C14:1) + NADP(+) + sulfaniumyl group + H2O <-> Dodecanoyl-[acyl-carrier protein] + carboxyacetyl-[acyl-carrier protein] + NADPH  (cytosol)

57775. MNXR99423_c
   CO2 + Docosanoyl-ACP (n-C22:0) + 2 NADP(+) + sulfaniumyl group + H2O <-> Eicosanoyl-ACP (n-C20:0) + carboxyacetyl-[acyl-carrier protein] + 2 NADPH  (cytosol)

57776. MNXR99424_c
   CO2 + Dosa-11-enoyl-ACP (n-C20:1) + NADP(+) + sulfaniumyl group + H2O <-> Eicosanoyl-ACP (n-C20:0) + carboxyacetyl-[acyl-carrier protein] + NADPH  (cytosol)

57777. MNXR99425_c
   CO2 + Tetracosanoyl-ACP (n-C24:0) + 2 NADP(+) + sulfaniumyl group + H2O <-> Docosanoyl-ACP (n-C22:0) + carboxyacetyl-[acyl-carrier protein] + 2 NADPH  (cytosol)

57778. MNXR99877_c
   H(+) + NADPH + dihydroxyacetone phosphate <-> NADP(+) + sn-glycerol 3-phosphate  (cytosol)

57779. MNXR99406_c
   4 H(+) + hexadecanoate + malonyl-CoA + O2 + 3 NADPH <-> (9Z)-octadecenoate + CO2 + 3 NADP(+) + CoA + 3 H2O  (cytosol)

57780. MNXR95882_c
   (9Z)-octadecenoate + phosphate <-> Octadecanoyl-phosphate (n-C18:1) + H2O  (cytosol)

57781. MNXR97086_c
   (9Z)-octadecenoate + 1-monoacylglycerol (18:1(11Z)) <-> 1,2-Diacyl-sn-glycerol (1,2-di-(11Z)-octadecenoyl, 18:1(11Z)/18:1(11Z)) + H2O  (cytosol)

57782. MNXR97107_c
   1,2-Diacyl-sn-glycerol (1,2-di-(11Z)-octadecenoyl, 18:1(11Z)/18:1(11Z)) + ATP <-> 1-(11Z)-octadecenoyl,2-(11Z)-octadecenoyl-sn-glycerol 3-phosphate + ADP  (cytosol)

57783. MNXR97087_c
   (9Z)-octadecenoate + 1-monoacylglycerol (18:1(11Z)) <-> 1,2-Diacyl-sn-glycerol (1-(11Z)-octadecenoyl,2-(9Z)-octadecenoyl, 18:1(11Z)/18:1(9Z)) + H2O  (cytosol)

57784. MNXR97102_c
   1,2-Diacyl-sn-glycerol (1-(11Z)-octadecenoyl,2-(9Z)-octadecenoyl, 18:1(11Z)/18:1(9Z)) + ATP <-> 1-(11Z)-octadecenoyl,2-(9Z)-octadecenoyl-sn-glycerol 3-phosphate + ADP  (cytosol)

57785. MNXR97089_c
   (9Z)-octadecenoate + 1-monoacylglycerol (18:1(9Z)) <-> 1,2-Diacyl-sn-glycerol (1,2-di-(9Z)-octadecenoyl, 18:1(9Z)/18:1(9Z)) + H2O  (cytosol)

57786. MNXR180857_c
   hexadecanoate + 1,2-Diacyl-sn-glycerol (1,2-di-(9Z)-octadecenoyl, 18:1(9Z)/18:1(9Z)) <-> Triacylglycerol (18:1(9Z)/18:1(9Z)/16:0) + H2O  (cytosol)

57787. MNXR99429_c
   Methyl stearate + CO2 + 2 NADP(+) + CoA + H2O <-> 4 H(+) + hexadecanoate + (S)-methylmalonyl-CoA + 2 NADPH  (cytosol)

57788. MNXR168618_c
   H(+) + hexadecanoate + 2-(9Z-octadecenoyl)-sn-glycero-3-phosphoethanolamine <-> 1-hexadecanoyl-2-(9Z-octadecenoyl)-sn-glycero-3-phosphoethanolamine + H2O  (cytosol)

57789. MNXR169054_c
   hexadecanoate + an aliphatic alcohol <-> hexadecanoate ester + H2O  (cytosol)

57790. MNXR169790_c
   H(+) + 9-hydroxy-octadecanoate + hexadecanoate <-> 9-hexadecanoyloxy-octadecanoate + H2O  (cytosol)

57791. MNXR169791_c
   H(+) + hexadecanoate + 12-hydroxyoctadecanoate <-> 12-hexadecanoyloxy-octadecanoate + H2O  (cytosol)

57792. MNXR171748_c
   hexadecanoate + an N-aryl-1-hexadecanoyl-sn-glycero-3-phosphoethanolamine <-> an N-aryl-1,2-dihexadecanoyl-sn-glycero-3-phosphoethanolamine + H2O  (cytosol)

57793. MNXR171818_c
   H(+) + hexadecanoate + 2-(9-oxononanoyl)-sn-glycero-3-phosphocholine <-> 1-hexadecanoyl-2-(9-oxononanoyl)-sn-glycero-3-phosphocholine + H2O  (cytosol)

57794. MNXR179677_c
   hexadecanoate <-> Hexadecanoic acid_biomass  (cytosol)

57795. MNXR179946_c
   hexadecanoate <-> C00249_biomass  (cytosol)

57796. MNXR180422_c
   hexadecanoate + ATP + CoA <-> diphosphate + Carbon + AMP  (cytosol)

57797. MNXR180424_c
   diphosphate + Carbon + AMP <-> ATP + CoA + hexadecenoate  (cytosol)

57798. MNXR180425_c
   diphosphate + Carbon + AMP <-> hexadecadienoate + ATP + CoA  (cytosol)

57799. MNXR180426_c
   diphosphate + Carbon + AMP <-> ATP + hexadecatrienoate + CoA  (cytosol)

57800. MNXR180430_c
   diphosphate + Carbon + AMP <-> ATP + 2,4-octadecadienoic acid + CoA  (cytosol)

57801. MNXR180431_c
   diphosphate + Carbon + AMP <-> ATP + octadecatrienoate + CoA  (cytosol)

57802. MNXR187720_c
   hexadecanoate + ATP <-> hexadecanoyl phosphate + ADP  (cytosol)

57803. MNXR188892_c
   hexadecanoate + alpha,alpha-trehalose + Hepta-methyl triacontanoic acid (C30:0, plus 7 methyl branches) + 2 Octa-methyl tetracontatricosanoic acid (C34:0, 8 methyl-branched carbons) <-> Tetanus antitoxin + 4 H2O  (cytosol)

57804. MNXR194206_c
   hexadecanoate + L-phenylalanine <-> N-hexadecanoyl-L-phenylalanine + H2O  (cytosol)

57805. MNXR95879_c
   hexadecanoate + phosphate <-> Hexadecanoyl-phosphate (n-C16:0) + H2O  (cytosol)

57806. MNXR191992_c
   propanoyl-CoA + CO2 <-> H(+) + (S)-methylmalonyl-CoA  (cytosol)

57807. MNXR99431_c
   Methyl stearate + (S)-methylmalonyl-CoA + 2 NADPH <-> CO2 + 2 NADP(+) + CoA + Di-methyl arachic acid + H2O  (cytosol)

57808. MNXR99432_c
   (S)-methylmalonyl-CoA + Di-methyl arachic acid + 2 NADPH <-> CO2 + 2 NADP(+) + Tri-methyl behenic acid + CoA + H2O  (cytosol)

57809. MNXR99433_c
   (S)-methylmalonyl-CoA + octadecanoate + 2 NADPH <-> CO2 + 2 NADP(+) + CoA + Methyl arachidic acid + H2O  (cytosol)

57810. MNXR99435_c
   (S)-methylmalonyl-CoA + Tri-methyl behenic acid + 2 NADPH <-> CO2 + Tri-methyl lignoceric acid + 2 NADP(+) + CoA + H2O  (cytosol)

57811. MNXR99438_c
   (S)-methylmalonyl-CoA + Tri-methyl lignoceric acid + 2 NADPH <-> CO2 + 2 NADP(+) + Penta-methyl hexacosanoate + CoA + H2O  (cytosol)

57812. MNXR99436_c
   (S)-methylmalonyl-CoA + 2 NADPH + Methyl arachidic acid <-> CO2 + 2 NADP(+) + Di-methyl behenic acid + CoA + H2O  (cytosol)

57813. MNXR99437_c
   (S)-methylmalonyl-CoA + 2 NADPH + Methyl behenic acid <-> CO2 + 2 NADP(+) + CoA + Dimethyl lignoceric acid + H2O  (cytosol)

57814. MNXR99439_c
   (S)-methylmalonyl-CoA + Di-methyl behenic acid + 2 NADPH <-> CO2 + Tri-methyl lignoceric acid + 2 NADP(+) + CoA + H2O  (cytosol)

57815. MNXR99442_c
   (S)-methylmalonyl-CoA + Tri-methyl lignoceric acid + 2 NADPH <-> CO2 + 2 NADP(+) + Tetra-methyl hexacosanoate + CoA + H2O  (cytosol)

57816. MNXR99440_c
   (S)-methylmalonyl-CoA + Dimethyl lignoceric acid + 2 NADPH <-> CO2 + 2 NADP(+) + CoA + Tri-methyl hexacosanoate + H2O  (cytosol)

57817. MNXR99441_c
   (S)-methylmalonyl-CoA + Penta-methyl hexacosanoate + 2 NADPH <-> CO2 + 2 NADP(+) + CoA + Hexa-methyl octacosanoate + H2O  (cytosol)

57818. MNXR99443_c
   (S)-methylmalonyl-CoA + 2 NADPH + Tri-methyl hexacosanoate <-> CO2 + 2 NADP(+) + Tetra-methyl octacosanoate + CoA + H2O  (cytosol)

57819. MNXR103105_c
   Phenol phthiocerol dimycocerosate (Mtb) + 2 H2O <-> 2 Tetra-methyl octacosanoate + Phenolphtiocerol  (cytosol)

57820. MNXR145931_c
   2 Tetra-methyl octacosanoate + Phthiocerol A <-> Phthiocerol dimycocerosate A (Mtb) + 2 H2O  (cytosol)

57821. MNXR145932_c
   2 Tetra-methyl octacosanoate + phthiocerol A <-> Phthiocerol dimycocerosate A (Mtb) + 2 H2O  (cytosol)

57822. MNXR99444_c
   (S)-methylmalonyl-CoA + 2 NADPH + Hexa-methyl octacosanoate <-> CO2 + Hepta-methyl triacontanoic acid (C30:0, plus 7 methyl branches) + 2 NADP(+) + CoA + H2O  (cytosol)

57823. MNXR99447_c
   (S)-methylmalonyl-CoA + Hepta-methyl triacontanoic acid (C30:0, plus 7 methyl branches) + 2 NADPH <-> Octa-methyl dotriacontanoic acid (C32:0 with 7 methyl branches) + CO2 + 2 NADP(+) + CoA + H2O  (cytosol)

57824. MNXR99445_c
   (S)-methylmalonyl-CoA + Tetra-methyl hexacosanoate + 2 NADPH <-> CO2 + 2 NADP(+) + CoA + Penta-methyl octacosanoate + H2O  (cytosol)

57825. MNXR99446_c
   (S)-methylmalonyl-CoA + 2 NADPH + Penta-methyl octacosanoate <-> CO2 + 2 NADP(+) + CoA + Hexa-methyl triacontanoic acid (C30:0, plus 6 methyl branches) + H2O  (cytosol)

57826. MNXR99448_c
   (S)-methylmalonyl-CoA + 2 NADPH + Hexa-methyl triacontanoic acid (C30:0, plus 6 methyl branches) <-> CO2 + 2 NADP(+) + CoA + Hepta-methyl dotriacontanoic acid (7 methyl branches) + H2O  (cytosol)

57827. MNXR99449_c
   (S)-methylmalonyl-CoA + 2 NADPH + Hepta-methyl dotriacontanoic acid (7 methyl branches) <-> CO2 + Octa-methyl tetracontatricosanoic acid (C34:0, 8 methyl-branched carbons) + 2 NADP(+) + CoA + H2O  (cytosol)

57828. MNXR99599_c
   2 Flavodoxin semi oxidized + NADPH <-> NADP(+) + 2 Flavodoxin reduced  (cytosol)

57829. MNXR99600_c
   NADH + 2 NADP(+) + 2 Flavodoxin reduced <-> 2 Flavodoxin semi oxidized + 2 NADPH + NAD(+)  (cytosol)

57830. MNXR99644_c
   2 NADH + an oxidized adrenodoxin <-> 2 NAD(+) + a reduced adrenodoxin  (cytosol)

57831. MNXR192335_c
   2 an oxidized adrenodoxin + 21-hydroxyprogesterone + H2O <-> progesterone + O2 + 2 a reduced adrenodoxin  (cytosol)

57832. MNXR195385_c
   (20R)-17alpha,20-dihydroxycholesterol + 2 O2 + 4 a reduced adrenodoxin <-> 4 an oxidized adrenodoxin + 17alpha-hydroxypregnenolone + 4-methylpentanal + 3 H2O  (cytosol)

57833. MNXR195386_c
   17alpha,20alpha-Dihydroxycholesterol + 2 O2 + 4 a reduced adrenodoxin <-> 4 an oxidized adrenodoxin + 17alpha-hydroxypregnenolone + 4-methylpentanal + 3 H2O  (cytosol)

57834. MNXR96828_c
   an oxidized adrenodoxin + 2 carbon monoxide(1+) + 2 H2O <-> 2 CO2 + a reduced adrenodoxin  (cytosol)

57835. MNXR99643_c
   an oxidized adrenodoxin + 2 NADPH <-> 2 NADP(+) + a reduced adrenodoxin  (cytosol)

57836. MNXR99896_c
   L-glutamate 5-semialdehyde + NADP(+) + phosphate <-> H(+) + L-glutamyl 5-phosphate + NADPH  (cytosol)

57837. MNXR184290_c
   L-glutamyl 5-phosphate <-> H(+) + 5-oxo-L-proline + phosphate  (cytosol)

57838. MNXR139651_c
   butirosin B + 5-oxo-L-proline <-> gamma-L-glutamyl-butirosin B  (cytosol)

57839. MNXR143335_c
   protirelin + H2O <-> L-histidyl-L-prolylamide + 5-oxo-L-proline  (cytosol)

57840. MNXR164221_c
   5-oxo-L-proline + a histidyl-L-aminoacyl-glycine tripeptide <-> a pyroglutamyl-histidyl-L-aminoacyl-glycine tetrapeptide + H2O  (cytosol)

57841. MNXR164222_c
   5-oxo-L-proline + a dipeptide with an N-terminal L-histidine <-> a pyroglutamyl-histidyl-L-amino acid tripeptide + H2O  (cytosol)

57842. MNXR183795_c
   CPD-20645 + 5-oxo-L-proline <-> CPD-20644 + H2O  (cytosol)

57843. MNXR187068_c
   CPD-20642 + H2O <-> CPD-20643 + 5-oxo-L-proline  (cytosol)

57844. MNXR99898_c
   L-glutamate 5-semialdehyde + NAD(+) + phosphate <-> H(+) + NADH + L-glutamyl 5-phosphate  (cytosol)

57845. MNXR135404_e
   NADH [cytosol] + malonyl-CoA [cytosol] + NADPH [cytosol] + acetyl-CoA [extracellular space] <-> CO2 [cytosol] + NADP(+) [cytosol] + NAD(+) [cytosol] + Long-chain acyl-CoA [extracellular space] + CoA [extracellular space]

57846. MNXR99880_c
   ubiquinol-8 + dihydroxyacetone phosphate <-> ubiquinone-8 + sn-glycerol 3-phosphate  (cytosol)

57847. MNXR99881_c
   menaquinol-8 + dihydroxyacetone phosphate <-> menaquinone-8 + sn-glycerol 3-phosphate  (cytosol)

57848. MNXR99890_c
   sn-glycerol 3-phosphate + O2 <-> H2O2 + dihydroxyacetone phosphate  (cytosol)

57849. MNXR99894_c
   sn-glycerol 3-phosphate + H2O <-> glycerol + phosphate  (cytosol)

57850. MNXR96791_c
   2 Phosphatidylglycerol Hp specific <-> Cardiolipin (Hpylori) + glycerol  (cytosol)

57851. MNXR99852_c
   glycerol 2-phosphate + H2O <-> glycerol + phosphate  (cytosol)

57852. MNXR193803_c
   beta-D-GlcNAc-(1->3)-beta-L-Rha-(1->4)-alpha-D-GlcNAc-PP-Und + phosphoenolpyruvate <-> beta-D-GlcNAc46Pyr-(1->3)-beta-L-Rha-(1->4)-alpha-D-GlcNAc-PP-Und + phosphate  (cytosol)

57853. MNXR97218_c
   7-phospho-2-dehydro-3-deoxy-D-arabino-heptonate + phosphate <-> D-erythrose 4-phosphate + phosphoenolpyruvate + H2O  (cytosol)

57854. MNXR97932_c
   (2R)-2-phosphoglycerate <-> phosphoenolpyruvate + H2O  (cytosol)

57855. MNXR95454_c
   dATP + dAMP <-> 2 dADP  (cytosol)

57856. MNXR96117_c
   ATP + dAMP <-> ADP + dADP  (cytosol)

57857. MNXR97051_c
   dCMP + dATP <-> dCDP + dADP  (cytosol)

57858. MNXR97049_c
   dCMP + dGTP <-> dCDP + dGDP  (cytosol)

57859. MNXR97050_c
   dCMP + dCTP <-> 2 dCDP  (cytosol)

57860. MNXR97052_c
   UTP + dCMP <-> UDP + dCDP  (cytosol)

57861. MNXR97053_c
   dCMP + ATP <-> ADP + dCDP  (cytosol)

57862. MNXR97054_c
   CDP + dCDP <-> CTP + dCMP  (cytosol)

57863. MNXR190880_c
   CTP + Phosphatidic acid Hp specific <-> diphosphate + CDP-Diacylglycerol Hp specific  (cytosol)

57864. MNXR190776_c
   CMP + Phosphatidic acid Hp specific <-> CDP-Diacylglycerol Hp specific + H2O  (cytosol)

57865. MNXR192707_c
   H(+) + CTP + 5,7-Diacetamido-3,5,7,9-tetradeoxy-L-glycero-D-galacto-non-2-ulosonic acid <-> diphosphate + CMP-5,7-diacetamido-3,5,7,9-tetradeoxy-L-glycero-D-galacto-non-2-ulosonic acid  (cytosol)

57866. MNXR193002_c
   CTP + a reduced thioredoxin <-> dCTP + an oxidized thioredoxin + H2O  (cytosol)

57867. MNXR97060_c
   CDP + dCDP <-> CMP + dCTP  (cytosol)

57868. MNXR97203_c
   H(+) + diphosphate + dCMP <-> dCTP + H2O  (cytosol)

57869. MNXR193003_c
   UTP + a reduced thioredoxin <-> dUTP + an oxidized thioredoxin + H2O  (cytosol)

57870. MNXR193224_c
   H(+) + CTP + MoO3-molybdopterin cofactor <-> diphosphate + cytidylyl molybdenum cofactor (trioxo)  (cytosol)

57871. MNXR96567_c
   CTP + Phosphatidic acid (homo sapiens, C16:0, C18:2) <-> diphosphate + CDP diacylglycerol (homo sapiens, C16:0, C18:2)  (cytosol)

57872. MNXR96574_c
   CTP + Phosphatidic acid (homo sapiens, C18:1, C18:2) <-> diphosphate + CDP diacylglycerol (homo sapiens, C18:1, C18:2)  (cytosol)

57873. MNXR96578_c
   CTP + Pa hs 18 2 18 2 <-> diphosphate + Cdpdag hs 18 2 18 2  (cytosol)

57874. MNXR96876_c
   2 CDP <-> CMP + CTP  (cytosol)

57875. MNXR97055_c
   CDP + ADP + dCDP <-> CTP + dCMP + ATP  (cytosol)

57876. MNXR172183_c
   2'-Deoxycytidine 3',5'-bisphosphate + H2O <-> dCMP + phosphate  (cytosol)

57877. MNXR190890_c
   UTP + 2'-deoxycytidine <-> H(+) + UDP + dCMP  (cytosol)

57878. MNXR95433_c
   H(+) + dCMP + ADP <-> ATP + 2'-deoxycytidine  (cytosol)

57879. MNXR97057_c
   GDP + dCDP <-> GTP + dCMP  (cytosol)

57880. MNXR96118_c
   dGTP + ADP <-> ATP + dGDP  (cytosol)

57881. MNXR97048_c
   CDP + dGDP <-> CMP + dGTP  (cytosol)

57882. MNXR191475_c
   8-oxo-dGTP + H2O <-> 2 hydroxyl + dGTP  (cytosol)

57883. MNXR164492_c
   hydroxyl + 3-(1H-indol-3-yl)propanoate <-> 3-(1H-indol-3-yl)propanoate cation radical + H2O  (cytosol)

57884. MNXR191587_c
   2-oxo-2'-deoxyadenosine + H2O <-> 2 hydroxyl + 2'-deoxyadenosine  (cytosol)

57885. MNXR191588_c
   2-oxo-2'-deoxyadenosine + H2O <-> 2 Hydrogen oxide + 2'-deoxyadenosine  (cytosol)

57886. MNXR97079_c
   H(+) + ADP + dAMP <-> ATP + 2'-deoxyadenosine  (cytosol)

57887. MNXR97059_c
   CDP + dADP <-> CMP + dATP  (cytosol)

57888. MNXR97173_c
   H(+) + diphosphate + dAMP <-> dATP + H2O  (cytosol)

57889. MNXR97077_c
   GDP + dADP <-> GTP + dAMP  (cytosol)

57890. MNXR97788_c
   5-amino-6-(5-phospho-D-ribitylamino)uracil + NH4(+) <-> 2 5 diamino 6 ribitylamino 4 3H pyrimidinone 5 phosphate + H2O  (cytosol)

57891. MNXR97968_c
   ethanolamine <-> NH4(+) + acetaldehyde  (cytosol)

57892. MNXR96457_c
   ethanol + H2O2 <-> acetaldehyde + 2 H2O  (cytosol)

57893. MNXR97464_c
   H(+) + dIMP + ADP <-> ATP + 2'-deoxyinosine  (cytosol)

57894. MNXR192178_c
   5-Chloro-2-hydroxy-p-benzoquinone + FAD + chloride + H2O <-> H(+) + FADH2 + 2,5-dichlorohydroquinone + O2  (cytosol)

57895. MNXR192179_c
   2 H(+) + 5-Chloro-2-hydroxy-p-benzoquinone + FAD + chloride + H2O <-> FADH2 + 2,5-dichlorohydroquinone + O2  (cytosol)

57896. MNXR192180_c
   H(+) + FADH2 + O2 + 2,4,5-trichlorophenol <-> FAD + chloride + 2,5-Dichloro-p-benzoquinone + H2O  (cytosol)

57897. MNXR192181_c
   FADH2 + O2 + 2,4,5-trichlorophenol <-> 2 H(+) + FAD + chloride + 2,5-Dichloro-p-benzoquinone + H2O  (cytosol)

57898. MNXR192457_c
   6-chloro-L-tryptophan + FAD + 2 H2O <-> FADH2 + O2 + chloride + L-tryptophan  (cytosol)

57899. MNXR192458_c
   6-chloro-D-tryptophan + FAD + 2 H2O <-> 3 H(+) + FADH2 + D-tryptophan + O2 + chloride  (cytosol)

57900. MNXR149886_c
   D-tryptophan + O2 <-> N-formyl-D-kynurenine  (cytosol)

57901. MNXR164437_c
   D-tryptophan + a tRNATrp <-> a D-tryptophanyl-[tRNATrp] + H2O  (cytosol)

57902. MNXR185003_c
   D-Tryptophanyl-tRNA-Trp + H2O <-> D-tryptophan + a tRNATrp  (cytosol)

57903. MNXR192459_c
   6-chloro-D-tryptophan + FAD + 2 H2O <-> FADH2 + D-tryptophan + O2 + chloride  (cytosol)

57904. MNXR194158_c
   H(+) + diphosphate + D-tryptophan + AMP <-> ATP + L-tryptophan + H2O  (cytosol)

57905. MNXR193434_c
   (2S)-2-amino-3-[(3Z)-indol-3-ylidene]propanoate + H2O2 <-> O2 + L-tryptophan  (cytosol)

57906. MNXR194220_c
   an N-(fatty acyl)-L-tryptophan + H2O <-> a fatty acid + L-tryptophan  (cytosol)

57907. MNXR171305_c
   a fatty acid ester + H2O <-> a fatty acid + an aliphatic alcohol  (cytosol)

57908. MNXR171744_c
   a 1,2-diacyl-sn-glycero-3-phosphoglycerol + H2O <-> a fatty acid + a 2-acyl-sn-glycero-3-phosphoglycerol  (cytosol)

57909. MNXR194203_c
   an N-acyl-L-phenylalanine + H2O <-> a fatty acid + L-phenylalanine  (cytosol)

57910. MNXR194205_c
   an N-(fatty acyl)-L-serine + H2O <-> a fatty acid + L-serine  (cytosol)

57911. MNXR194210_c
   L-asparagine + a fatty acid <-> an N-(fatty acyl)-L-asparagine + H2O  (cytosol)

57912. MNXR194214_c
   an N-(fatty acyl)-L-methionine + H2O <-> a fatty acid + L-methionine  (cytosol)

57913. MNXR194222_c
   an N-(fatty acyl)-L-tyrosine + H2O <-> a fatty acid + L-tyrosine  (cytosol)

57914. MNXR194224_c
   L-lysine + a fatty acid <-> an N-(fatty acyl)-L-lysine + H2O  (cytosol)

57915. MNXR194225_c
   L-leucine + a fatty acid <-> an N-(fatty acyl)-L-leucine + H2O  (cytosol)

57916. MNXR194228_c
   an N-(fatty acyl)-L-isoleucine + H2O <-> L-isoleucine + a fatty acid  (cytosol)

57917. MNXR191708_c
   acetoacetyl-CoA + ATP + L-isoleucine <-> H(+) + diphosphate + tenuazonic acid + CoA + AMP  (cytosol)

57918. MNXR191709_c
   acetoacetyl-CoA + ATP + L-isoleucine <-> 2 H(+) + diphosphate + tenuazonic acid + CoA + AMP  (cytosol)

57919. MNXR194556_c
   kynurenate + L-tyrosine + H2O <-> 3-(4-hydroxyphenyl)pyruvate + L-kynurenine  (cytosol)

57920. MNXR194160_c
   (2S)-2-(4-hydoxybenzyl)-3-(4-hydroxyphenyl)-2-furonol carboxylate + H2O <-> H(+) + 2 3-(4-hydroxyphenyl)pyruvate  (cytosol)

57921. MNXR194172_c
   atromentin + 2 H2O <-> H(+) + 2 3-(4-hydroxyphenyl)pyruvate  (cytosol)

57922. MNXR194557_c
   3-(4-hydroxyphenyl)pyruvate + L-kynurenine <-> 4-(2-aminophenyl)-2,4-dioxobutanoate + L-tyrosine  (cytosol)

57923. MNXR195057_c
   diphosphate + Tyrosyl adenylate <-> ATP + L-tyrosine  (cytosol)

57924. MNXR195122_c
   L-leucine + L-tyrosine <-> Leu-Tyr + H2O  (cytosol)

57925. MNXR195344_c
   diphosphate + L-Tyrosyl-tRNA(Tyr) minihelix + AMP <-> tRNA(Tyr) minihelix + ATP + L-tyrosine  (cytosol)

57926. MNXR185211_c
   diphosphate + AMP + Charged-MET-tRNAs <-> ATP + L-methionine + a tRNAAla  (cytosol)

57927. MNXR185238_c
   N-terminal-L-alanine + L-methionine <-> N-terminal L-methionyl-L-alanine residue + H2O  (cytosol)

57928. MNXR189721_c
   L-methionine (S)-S-oxide + H2O <-> H2O2 + L-methionine  (cytosol)

57929. MNXR189722_c
   L-methionine S-oxide + H2O <-> H2O2 + L-methionine  (cytosol)

57930. MNXR193663_c
   L-homocysteine + a [methyl-Co(III) corrinoid Fe-S protein] <-> a [Co(I) corrinoid Fe-S protein] + L-methionine  (cytosol)

57931. MNXR195355_c
   L-methionine (R)-S-oxide + Glutaredoxin (reduced) <-> Glutaredoxin (oxidized) + L-methionine + H2O  (cytosol)

57932. MNXR157913_c
   Glutaredoxin (oxidized) + 2 H2O <-> H2O2 + Glutaredoxin (reduced)  (cytosol)

57933. MNXR172925_c
   prostamide F2alpha + Glutaredoxin (oxidized) <-> prostamide H2 + Glutaredoxin (reduced)  (cytosol)

57934. MNXR95923_c
   2-oxoglutarate + L-methionine <-> 4-methylsulfanyl-2-oxobutanoate + L-glutamate  (cytosol)

57935. MNXR193917_c
   H(+) + methanopterin + L-glutamate <-> sarcinapterin + H2O  (cytosol)

57936. MNXR194367_c
   S-[(2E,6E,10E)-geranylgeranyl]-L-glutathione + H2O <-> S-[(2E,6E,10E)-geranylgeranyl]-L-cysteinylglycine + L-glutamate  (cytosol)

57937. MNXR194495_c
   (3R)-3-hydroxy-L-glutamate + CO2 + succinate <-> 2-oxoglutarate + O2 + L-glutamate  (cytosol)

57938. MNXR194714_c
   3-hydroxy-L-phenylalanine + 2-oxoglutarate <-> 3-(3-hydroxyphenyl)pyruvate + L-glutamate  (cytosol)

57939. MNXR94895_c
   4-(2-Amino-3-hydroxyphenyl)-2,4-dioxobutanoate + L-glutamate <-> 2-oxoglutarate + 3-hydroxy-L-kynurenine  (cytosol)

57940. MNXR95904_c
   5-oxopentanoate + L-glutamate <-> 2-oxoglutarate + 5-aminopentanoate  (cytosol)

57941. MNXR97139_c
   1-piperideine + L-glutamate + H2O <-> 2-oxoglutarate + cadaverine  (cytosol)

57942. MNXR97144_c
   H(+) + (S)-2,3,4,5-tetrahydrodipicolinate + L-glutamate + H2O <-> 2-oxoglutarate + (2S,6S)-2,6-diaminoheptanedioate  (cytosol)

57943. MNXR94906_c
   CO2 + 3-Hydroxykynurenamine <-> 3-hydroxy-L-kynurenine  (cytosol)

57944. MNXR95942_c
   CO2 + 4-aminobutanoate <-> H(+) + L-glutamate  (cytosol)

57945. MNXR96250_c
   L-homocysteine + glycine betaine <-> N,N-dimethylglycine + L-methionine  (cytosol)

57946. MNXR192965_c
   S-demethyllincomycin + L-serine <-> lincomycin-S-cysteine conjugate + H2O  (cytosol)

57947. MNXR193701_c
   UDP-3-acetamido-2-amino-2,3-dideoxy-alpha-D-glucuronate + L-serine <-> UDP-3-acetamido-2-(seryl)amino-2,3-dideoxy-alpha-D-glucuronate + H2O  (cytosol)

57948. MNXR194204_c
   (5Z,8Z,11Z,14Z)-eicosatetraenoate + L-serine <-> N-(5Z,8Z,11Z,14Z-eicosatetraenoyl)-L-serine + H2O  (cytosol)

57949. MNXR192856_c
   ochratoxin alpha + L-phenylalanine <-> ochratoxin A + H2O  (cytosol)

57950. MNXR192861_c
   a holo-[L-phenylalanyl-carrier protein] + ATP + L-phenylalanine <-> diphosphate + a phenylalanyl-[L-phenylalanyl-carrier protein] + AMP  (cytosol)

57951. MNXR192860_c
   ochratoxin B + a holo-[L-phenylalanyl-carrier protein] <-> 7-carboxymellein + a phenylalanyl-[L-phenylalanyl-carrier protein]  (cytosol)

57952. MNXR192862_c
   ochratoxin B + ADP + phosphate <-> 7-carboxymellein + ATP + L-phenylalanine  (cytosol)

57953. MNXR194207_c
   octadecanoate + L-phenylalanine <-> N-octadecanoyl-L-phenylalanine + H2O  (cytosol)

57954. MNXR169047_c
   decanoate + an aliphatic alcohol <-> decanoate ester + H2O  (cytosol)

57955. MNXR169226_c
   propanoate + an aliphatic alcohol <-> a propanoate ester + H2O  (cytosol)

57956. MNXR195348_c
   Enzyme-ferrous Fe(II) heme-CO-Tryptophan complex + L-tryptophan <-> Enzyme-ferrous Fe(II) heme-CO-(Tryptophan)2 complex  (cytosol)

57957. MNXR192739_c
   FADH2 + 6-Chloropyridine-2,3,5-triol + O2 <-> FAD + 3,6-dihydroxypyridine-2,5-dione + chloride + H2O  (cytosol)

57958. MNXR193646_c
   2 FADH2 + 2-(4,5-dichloro-1H-pyrrole-2-carbonyl)phenol + 2 O2 + 2 chloride <-> 2 FAD + pyrrolomycin C + 4 H2O  (cytosol)

57959. MNXR193650_c
   H(+) + nitrite + pyrrolomycin C <-> pyrrolomycin G  (cytosol)

57960. MNXR193654_c
   pyrrolomycin G <-> pyrrolomycin B  (cytosol)

57961. MNXR193655_c
   pyrrolomycin A + 4,6-dichloro-2-methylphenol <-> pyrrolomycin B  (cytosol)

57962. MNXR193652_c
   FADH2 + pyrrolomycin C + O2 + chloride <-> FAD + pyrrolomycin D + 2 H2O  (cytosol)

57963. MNXR193648_c
   a 1H-pyrrole-2-carbonyl-[peptidyl-carrier protein] + 2 FADH2 + 2 O2 + 2 chloride <-> 2 FAD + 4,5-dichloro-1H-pyrrole-2-carbonyl-[peptidyl-carrier protein] + 4 H2O  (cytosol)

57964. MNXR194344_c
   2 H(+) + 4-hydroxychlorothalonil + chloride <-> chlorothalonil + H2O  (cytosol)

57965. MNXR179671_c
   L-Tryptophan_biomass + a tRNATrp <-> L-Tryptophanyl-tRNA(Trp)  (cytosol)

57966. MNXR179939_c
   C00078_biomass + a tRNATrp <-> L-Tryptophanyl-tRNA(Trp)  (cytosol)

57967. MNXR189866_c
   H(+) + (4R)-hydroxysphinganine 1-phosphate + ADP <-> (4R)-hydroxysphinganine + ATP  (cytosol)

57968. MNXR194188_c
   (13Z)-docosenoyl-CoA + (4R)-hydroxysphinganine <-> H(+) + N-(13Z-docosenoyl)-4R-hydroxysphinganine + CoA  (cytosol)

57969. MNXR131533_c
   (2E)-3-(3-hydroxyphenyl)prop-2-enoate + ATP + CoA <-> diphosphate + 3-Coumaroyl-CoA + AMP  (cytosol)

57970. MNXR195126_c
   Unknown + ADP <-> alpha-D-manno-heptulopyranose + ATP  (cytosol)

57971. MNXR195179_c
   Unknown + vanillin + 2 H2O <-> 1-(3-Methoxy-4-hydroxy)-2-(2-methoxyphenoxy)-1,3-dihydroxypropane + O2  (cytosol)

57972. MNXR195211_c
   Unknown + H2O2 <-> N(1),N(12)-diethylspermine + O2 + H2O  (cytosol)

57973. MNXR195212_c
   Unknown + H2O2 <-> N1,N11-bis(ethyl)norspermine + O2 + H2O  (cytosol)

57974. MNXR195226_c
   Unknown <-> 3-Phenyl-cyano(6-methoxy-2-naphthalenyl)methyl ester-2-oxiraneacetic acid + H2O  (cytosol)

57975. MNXR195229_c
   Unknown <-> Poly(butylene succinate-co-adipate) + H2O  (cytosol)

57976. MNXR195233_c
   Unknown <-> Polyester polyurethane + H2O  (cytosol)

57977. MNXR188844_c
   sphinganine 1-phosphate <-> phosphoethanolamine + hexadecanal  (cytosol)

57978. MNXR189864_c
   sphing-4-enine 1-phosphate <-> phosphoethanolamine + (2E)-hexadecenal  (cytosol)

57979. MNXR194171_c
   sphinga-4E,14Z-dienine-1-phosphate <-> (2E,12Z)-hexadecadienal + phosphoethanolamine  (cytosol)

57980. MNXR97969_c
   H(+) + phosphoethanolamine + ADP <-> ethanolamine + ATP  (cytosol)

57981. MNXR97976_c
   phosphoethanolamine + H2O <-> ethanolamine + phosphate  (cytosol)

57982. MNXR195342_c
   Enzyme-ferrous Fe(II) heme-CO-Tryptophan complex <-> Enzyme-ferrous Fe(II) heme-Tryptophan complex + CO  (cytosol)

57983. MNXR195349_c
   Enzyme-ferrous Fe(II) heme-Tryptophan complex + CO <-> Enzyme-ferrous Fe(II) heme-CO-Tryptophan complex  (cytosol)

57984. MNXR96849_c
   2 H(+) + FADH2 + CO2 <-> FAD + CO + H2O  (cytosol)

57985. MNXR99641_c
   ubiquinol-8 + fumarate <-> ubiquinone-8 + succinate  (cytosol)

57986. MNXR194842_c
   succinyl-CoA + (R)-2-Benzylsuccinate <-> (R)-2-Benzylsuccinyl-CoA + succinate  (cytosol)

57987. MNXR192954_c
   a [methyl-coenzyme M reductase]-glycine + hydrogen sulfide + ATP <-> a [methyl-coenzyme M reductase]-thioglycine + ADP + phosphate  (cytosol)

57988. MNXR193795_c
   hydrogen sulfide <-> H(+) + sulfide(2-)  (cytosol)

57989. MNXR193874_c
   dimethylmonothioarsinic acid + H2O <-> 2 H(+) + hydrogen sulfide + dimethylarsinate  (cytosol)

57990. MNXR194215_c
   glycyl-[methyl-coenzyme M reductase] + hydrogen sulfide + ATP <-> thioglycyl-[methyl-coenzyme M reductase] + ADP + phosphate  (cytosol)

57991. MNXR149315_c
   2 dimethylarsinous acid + O2 <-> 2 H(+) + 2 dimethylarsinate  (cytosol)

57992. MNXR176931_c
   dimethylarsinous acid + H2O <-> dimethylarsinate  (cytosol)

57993. MNXR195374_c
   2 H(+) + 3-carboxy-cis,cis-muconate <-> 3,4-dihydroxybenzoate + O2  (cytosol)

57994. MNXR189215_c
   (25R)-5beta-cholestane-3alpha,7alpha,12alpha,26-tetrol <-> (25R)-3alpha,7alpha,12alpha-trihydroxy-5beta-cholestan-26-al  (cytosol)

57995. MNXR96094_c
   L-aspartate + O2 <-> iminosuccinate + H2O2  (cytosol)

57996. MNXR96980_c
   L-aspartate + Cyanophycin (multi-Larginyl-poli [L--aspartic acid]) polimer (n) + L-arginine <-> Cyanophycin (multi-Larginyl-poli [L--aspartic acid]) polimer (n+2) + 2 H2O  (cytosol)

57997. MNXR96981_c
   L-aspartate + Cyanophycin (multi-Larginyl-poli [L--aspartic acid]) polimer (n) + 2 ATP + L-arginine <-> Cyanophycin (multi-Larginyl-poli [L--aspartic acid]) polimer (n+2) + 2 ADP + 2 phosphate  (cytosol)

57998. MNXR162318_c
   6 2 amino 2 carboxylatoethyl 7 hydroxy 8 oxo 1 2 3 4 7 8 hexahydroquinoline 2 4 dicarboxylate + 3 O2 <-> 2 H2O2 + pyrroloquinoline quinol + 2 H2O  (cytosol)

57999. MNXR180667_c
   5,6-trans-vitamin D3 <-> Photon (281 to 306 nm, UVB) + 7-dehydrocholesterol  (cytosol)

58000. MNXR117733_c
   (2E)-3-[(3aS,4S,5R,7aS)-5-hydroxy-7a-methyl-1-oxo-octahydro-1H-inden-4-yl]prop-2-enoyl-CoA + H2O <-> 3-[(3aS,4S,5R,7aS)-5-hydroxy-7a-methyl-1-oxo-octahydro-1H-inden-4-yl]-3-hydroxypropanoyl-CoA  (cytosol)

58001. MNXR193354_c
   a 12-methyltridecanoyl-[acp] + H2O <-> 12-methyltridecanoate + a soluble [acyl-carrier protein]  (cytosol)

58002. MNXR168475_c
   diphosphate + 12-methyltridecanoyl-CoA + AMP <-> ATP + 12-methyltridecanoate + CoA  (cytosol)

58003. MNXR193768_c
   alpha-Kdo-(2->4)-alpha-Kdo-(2->6)-lipid IVA (P. gingivalis) + O-(S-hexadecanoylpantetheine-4'-phosphoryl)-L-serine residue <-> P. gingivalis Kdo2-lipid A (penta-acylated, bis-phosphorylated) + a soluble [acyl-carrier protein]  (cytosol)

58004. MNXR193771_c
   P. gingivalis Kdo2-lipid A (penta-acylated, bis-phosphorylated) + H2O <-> P. gingivalis Kdo2-lipid A (penta-acylated, 4'-dephosphorylated) + phosphate  (cytosol)

58005. MNXR193769_c
   P. gingivalis Kdo2-lipid A (3-deacylated, 4'-dephosphorylated) + (R)-3-hydroxypalmitic acid <-> P. gingivalis Kdo2-lipid A (penta-acylated, 4'-dephosphorylated) + H2O  (cytosol)

58006. MNXR193770_c
   H(+) + P. gingivalis Kdo2-lipid A (3'-deacylated, 4'-dephosphorylated) + (3R)-3-hydroxy-13-methyltetradecanoate <-> P. gingivalis Kdo2-lipid A (penta-acylated, 4'-dephosphorylated) + H2O  (cytosol)

58007. MNXR193783_c
   P. gingivalis Kdo2-lipid A (penta-acylated, 4'-dephosphorylated) + H2O <-> P. gingivalis Kdo2-lipid A (penta-acylated, non-phosphorylated) + phosphate  (cytosol)

58008. MNXR193782_c
   P. gingivalis Kdo2-lipid A (penta-acylated, 1-dephosphorylated) + H2O <-> P. gingivalis Kdo2-lipid A (penta-acylated, non-phosphorylated) + phosphate  (cytosol)

58009. MNXR193773_c
   H(+) + CMP + P. gingivalis phosphoglycerol-lipid A (penta-acylated) <-> P. gingivalis Kdo2-lipid A (penta-acylated, bis-phosphorylated) + CDP-glycerol  (cytosol)

58010. MNXR193779_c
   P. gingivalis Kdo2-lipid A (penta-acylated, bis-phosphorylated) + H2O <-> P. gingivalis Kdo2-lipid A (penta-acylated, 1-dephosphorylated) + phosphate  (cytosol)

58011. MNXR193907_c
   UDP-2-acetamido-3-amino-2,3-dideoxy-alpha-D-glucopyranose + O-(S-3R-hydroxydodecanoylpantetheine-4'-phosphoryl)-L-serine residue <-> UDP-2-acetamido-2,3-dideoxy-3-{[(3R)-3-hydroxydodecanoyl]amino}-alpha-D-glucopyranose + a soluble [acyl-carrier protein]  (cytosol)

58012. MNXR193959_c
   UDP-2-acetamido-3-amino-2,3-dideoxy-alpha-D-glucopyranose + O-(S-3R-hydroxyhexadecanoylpantetheine-4'-phosphoryl)-L-serine residue <-> UDP-2-acetamido-2,3-dideoxy-3-{[(3R)-3-hydroxyhexadecanoyl]amino}-alpha-D-glucopyranose + a soluble [acyl-carrier protein]  (cytosol)

58013. MNXR193967_c
   alpha-Kdo-(2->4)-alpha-Kdo-(2->6)-lipid IVA (Brucella) + O-(S-hexadecanoylpantetheine-4'-phosphoryl)-L-serine residue <-> alpha-Kdo-(2->4)-alpha-Kdo-(2->6)-(palmitoyl)-lipid IVA (Brucella) + a soluble [acyl-carrier protein]  (cytosol)

58014. MNXR193968_c
   alpha-Kdo-(2->4)-alpha-Kdo-(2->6)-(palmitoyl)-lipid IVA (Brucella) + O-(S-hexadecanoylpantetheine-4'-phosphoryl)-L-serine residue <-> alpha-Kdo-(2->4)-alpha-Kdo-(2->6)-(palmitoyl)2-lipid IVA (Brucella) + a soluble [acyl-carrier protein]  (cytosol)

58015. MNXR193969_c
   alpha-Kdo-(2->4)-alpha-Kdo-(2->6)-(palmitoyl)2-lipid IVA (Brucella) + O-(S-hexadecanoylpantetheine-4'-phosphoryl)-L-serine residue <-> alpha-Kdo-(2->4)-alpha-Kdo-(2->6)-lipid A (Brucella) + a soluble [acyl-carrier protein]  (cytosol)

58016. MNXR193976_c
   alpha-Kdo-(2->4)-alpha-Kdo-(2->6)-lipid IVA (Brucella) + a 27-hydroxyoctacosanoyl-[acp] <-> alpha-Kdo-(2->4)-alpha-Kdo-(2->6)-(27-hydroxyoctacosanoyl)-lipid IVA (Brucella) + a soluble [acyl-carrier protein]  (cytosol)

58017. MNXR194168_c
   sphinga-4E,14Z-dienine + a fatty acyl-CoA <-> CoA + an N-acyl-sphinga-4E,14Z-dienine  (cytosol)

58018. MNXR192891_c
   aminomalonyl-[ClbO polyketide synthase] + myristoyl-D-asparaginyl-butan-2-aminyl-malonyl-1-aminocyclopropane-1-carboxyl-acetyl-aminomethyl-1,3-thiazole-4-carboxy-2-(aminomethyl)-1,3-thiazole-4-carboxyl-[ClbK polyketide synthase] <-> myristoyl-D-asparaginyl-butan-2-aminyl-malonyl-1-aminocyclopropane-1-carboxyl-acetyl-aminomethyl-1,3-thiazole-4-carboxy-2-(aminomethyl)-1,3-thiazole-4-carboxyl-glycyl-[ClbO polyketide synthase] + a holo [ClbK polyketide synthase] + CO2  (cytosol)

58019. MNXR192886_c
   [ClbG aminomalonyltransferase]-aminomalonyl-L-serine + a holo [ClbK polyketide synthase] <-> aminomalonyl-[ClbK polyketide synthase] + a [ClbG aminomalonyltransferase]-L-serine  (cytosol)

58020. MNXR192890_c
   [ClbG aminomalonyltransferase]-aminomalonyl-L-serine + a holo [ClbO polyketide synthase] <-> aminomalonyl-[ClbO polyketide synthase] + a [ClbG aminomalonyltransferase]-L-serine  (cytosol)

58021. MNXR192906_c
   [ClbG aminomalonyltransferase]-aminomalonyl-L-serine + a holo-[L-seryl-carrier protein] <-> aminomalonyl-[L-seryl-carrier protein] + a [ClbG aminomalonyltransferase]-L-serine  (cytosol)

58022. MNXR192885_c
   FADH2 + aminomalonyl-[L-seryl-carrier protein] <-> FAD + L-3-oxoalanyl-[L-seryl-carrier protein] + H2O  (cytosol)

58023. MNXR192907_c
   precolibactin 1491 + 2 H2O <-> 2 N-myristoyl-D-asparagine + unstable precolibactin intermediate  (cytosol)

58024. MNXR192908_c
   2 H(+) + precolibactin 16a + 4 H2O <-> unstable precolibactin intermediate  (cytosol)

58025. MNXR187275_c
   CO2 + firefly oxyluciferin <-> firefly oxyluciferin-dioxetanone  (cytosol)

58026. MNXR164097_c
   CO2 + excited state firefly oxyluciferin <-> firefly oxyluciferin-dioxetanone  (cytosol)

58027. MNXR95525_c
   acetate + Glucosaminyl archaetidyl-myo-inositol <-> N-Acetyl-D-glucosaminyl archaetidylinositol + H2O  (cytosol)

58028. MNXR96718_c
   acetate + Chitosan <-> Chitin monomer + H2O  (cytosol)

58029. MNXR155222_c
   N-acetyl-D-glucosamine <-> Chitin monomer + H2O  (cytosol)

58030. MNXR96719_c
   UDP-N-acetyl-alpha-D-galactosamine <-> UDP + Chitin monomer  (cytosol)

58031. MNXR97880_c
   H2 + 2 Ferredoxin (oxidized) 2[4Fe-4S] <-> 2 Ferredoxin (reduced) 2[4Fe-4S]  (cytosol)